# Flagellar assembly - Diaphorobacter sp. MNS-0
KEGG pathway dim02040
Organism: Diaphorobacter sp. MNS-0 (Prokaryotes > Bacteria > Betaproteobacteria > Diaphorobacter)
Derived from the reference map by orthology, which does not show that the pathway is active here.
Only part of this genome's gene assignments is listed here.
Class: Cellular Processes > Cell motility

## Genes
- flgB (K2L43_16825): flagellar basal-body rod protein FlgB [K02387]
- flgC (K2L43_16830): flagellar basal-body rod protein FlgC [K02388]
- flgG (K2L43_16850): flagellar basal-body rod protein FlgG [K02392]
- flgJ (K2L43_16870): peptidoglycan hydrolase FlgJ [K02395]
- flgK (K2L43_16875): flagellar hook-associated protein 1 [K02396]
- flgM (K2L43_16815): negative regulator of flagellin synthesis FlgM [K02398]
- flhA (K2L43_16790): flagellar biosynthesis protein FlhA [K02400]
- flhC (K2L43_12355): flagellar transcriptional activator FlhC [K02402]
- flhD (K2L43_12350): flagellar transcriptional activator FlhD [K02403]
- fliD (K2L43_16725): flagellar hook-associated protein 2 [K02407]
- fliE (K2L43_16705): flagellar hook-basal body complex protein FliE [K02408]
- fliF (K2L43_16700): flagellar M-ring protein FliF [K02409]
- fliG (K2L43_16695): flagellar motor switch protein FliG [K02410]
- fliI (K2L43_16685): flagellum-specific ATP synthase [K02412; EC 7.4.2.8]
- fliJ (K2L43_16680): flagellar protein FliJ [K02413]
- fliM (K2L43_16665): flagellar motor switch protein FliM [K02416]
- fliN (K2L43_16660): flagellar motor switch protein FliN [K02417]
- fliP (K2L43_16650): flagellar biosynthesis protein FliP [K02419]
- fliQ (K2L43_16645): flagellar biosynthesis protein FliQ [K02420]
- fliR (K2L43_16640): flagellar biosynthesis protein FliR [K02421]
- fliS (K2L43_16715): flagellar secretion chaperone FliS [K02422]
- K2L43_16710: flagellar protein FliT [K02423]
- motA (K2L43_16765): chemotaxis protein MotA [K02556]
- motB (K2L43_16770): chemotaxis protein MotB [K02557]
- rpoD (K2L43_13365): RNA polymerase primary sigma factor [K03086]
